Fatty acid elongation in Oligella urethralis
Subsystem of 90245.4 (emmamglass/PATHGENN), a genome-scale metabolic model of Oligella urethralis. It holds 19 reactions and 11 genes.
The model file names no subsystems; reactions are grouped by the subsystem or pathway that their identifiers have in BiGG, VMH, KEGG or MetaCyc, so a group may be only a fragment of its pathway.
Identifiers like dex:HWD60_13890 are KEGG genes, often of other species, which seem to stand in for this genome's matching genes.

- (S)-Hydroxydecanoyl-CoA ⇌ (2E)-Decenoyl-CoA + H2O in the cytosol. Enoyl-Coa Hydratase (C10:0) (EC 4.2.1.17, 4.2.1.74), encoded by dex:HWD60_13890 or our:CEQ07_03085 or anx:ACH33_09500 or our:CEQ07_00290.
- (S)-3-Hydroxyacyl-CoA ⇌ trans-2-Enoyl-CoA + H2O in the cytosol. (3S)-3-Hydroxyacyl-CoA hydro-lyase (EC 4.2.1.-, 4.2.1.134, 4.2.1.17), encoded by dex:HWD60_13890.
- 3-Oxododecanoyl-CoA + CoA ⇌ Acetyl-CoA + Decanoyl-CoA in the cytosol. 3-ketoacyl-CoA thiolase (EC 2.3.1.16), encoded by our:CEQ07_11115 or our:CEQ07_10785.
- Butyryl-CoA + Acetyl-CoA ⇌ 3-Oxohexanoyl-CoA + CoA in the cytosol. Acetyl-Coa C-Acyltransferase, Putative / 3-Ketoacyl-Coa Thiolase, Putative (EC 2.3.1.16, 2.3.1.9), encoded by our:CEQ07_11295 or our:CEQ07_11115 or our:CEQ07_11590 or our:CEQ07_10520 or our:CEQ07_10785.
- NADH + H+ + 3-Oxohexanoyl-CoA ⇌ NAD + (S)-Hydroxyhexanoyl-CoA in the cytosol. 3-Hydroxyacyl-Coa Dehydrogenase (C6:0) (EC 1.1.1.211, 1.1.1.35), encoded by our:CEQ07_00290.
- (S)-Hydroxyhexanoyl-CoA ⇌ (2E)-Hexenoyl-CoA + H2O in the cytosol. Enoyl-Coa Hydratase (C6:0) (EC 4.2.1.-, 4.2.1.17, 4.2.1.74), encoded by dex:HWD60_13890 or our:CEQ07_03085 or anx:ACH33_09500 or our:CEQ07_00290.
- 3-Oxopalmitoyl-CoA + CoA ⇌ Acetyl-CoA + Myristoyl-CoA in the cytosol. 3-ketoacyl-CoA thiolase (EC 2.3.1.155, 2.3.1.16), encoded by our:CEQ07_11115 or our:CEQ07_10785.
- Acetyl-CoA + Hexanoyl-CoA ⇌ 3-Oxooctanoyl-CoA + CoA in the cytosol. Acetyl-Coa C-Acyltransferase, Putative / 3-Ketoacyl-Coa Thiolase, Putative (EC 2.3.1.16), encoded by our:CEQ07_11115 or our:CEQ07_10785.
- NADH + H+ + 3-Oxooctanoyl-CoA ⇌ NAD + (S)-Hydroxyoctanoyl-CoA in the cytosol. 3-Hydroxyacyl-Coa Dehydrogenase (C8:0) (EC 1.1.1.211, 1.1.1.35), encoded by our:CEQ07_00290.
- (S)-Hydroxyoctanoyl-CoA ⇌ (2E)-Octenoyl-CoA + H2O in the cytosol. Enoyl-Coa Hydratase (C8:0) (EC 4.2.1.17, 4.2.1.74), encoded by dex:HWD60_13890 or our:CEQ07_03085 or anx:ACH33_09500 or our:CEQ07_00290.
- 3-Oxotetradecanoyl-CoA + CoA ⇌ Acetyl-CoA + Lauroyl-CoA in the cytosol. 3-ketoacyl-CoA thiolase (EC 2.3.1.16), encoded by our:CEQ07_11115 or our:CEQ07_10785.
- 3-Oxodecanoyl-CoA + CoA ⇌ Acetyl-CoA + Octanoyl-CoA in the cytosol. 3-ketoacyl-CoA thiolase (EC 2.3.1.16), encoded by our:CEQ07_11115 or our:CEQ07_10785.
- NADH + H+ + 3-Oxododecanoyl-CoA ⇌ NAD + (S)-3-Hydroxydodecanoyl-CoA in the cytosol. 3-Hydroxyacyl-Coa Dehydrogenase (C12:0) (EC 1.1.1.211, 1.1.1.35), encoded by our:CEQ07_00290.
- (S)-3-Hydroxydodecanoyl-CoA ⇌ (2E)-Dodecenoyl-CoA + H2O in the cytosol. Enoyl-Coa Hydratase (C12:0) (EC 4.2.1.17, 4.2.1.74), encoded by dex:HWD60_13890 or our:CEQ07_03085 or anx:ACH33_09500 or our:CEQ07_00290.
- NADH + H+ + 3-Oxotetradecanoyl-CoA ⇌ NAD + (S)-3-Hydroxytetradecanoyl-CoA in the cytosol. 3-Hydroxyacyl-Coa Dehydrogenase (C14:0) (EC 1.1.1.211, 1.1.1.35), encoded by our:CEQ07_00290.
- (S)-3-Hydroxytetradecanoyl-CoA ⇌ (2E)-Tetradecenoyl-CoA + H2O in the cytosol. Enoyl-Coa Hydratase (C14:0) (EC 4.2.1.17, 4.2.1.74), encoded by dex:HWD60_13890 or our:CEQ07_03085 or anx:ACH33_09500 or our:CEQ07_00290.
- NADH + H+ + 3-Oxopalmitoyl-CoA ⇌ NAD + (S)-3-Hydroxyhexadecanoyl-CoA in the cytosol. 3-Hydroxyacyl-Coa Dehydrogenase (C16:0) (EC 1.1.1.211, 1.1.1.35), encoded by our:CEQ07_00290.
- (S)-3-Hydroxyhexadecanoyl-CoA ⇌ (2E)-Hexadecenoyl-CoA + H2O in the cytosol. Enoyl-Coa Hydratase (C16:0) (EC 4.2.1.17, 4.2.1.74), encoded by dex:HWD60_13890 or our:CEQ07_03085 or anx:ACH33_09500 or our:CEQ07_00290.
- (R)-3-Hydroxyacyl-CoA + NADP ⇌ 3-Oxoacyl-CoA + NADPH + H+ in the cytosol. (3R)-3-Hydroxyacyl-CoA:NADP+ oxidoreductase (EC 1.1.1.330, 1.1.1.36), encoded by our:CEQ07_02925 or our:CEQ07_04960.